# Phosphatidylethanolamine N-methyltransferase (gene PEMT, UniProt Q9UBM1, HMDBP00081, locus 17p11.2); also called PEAMT, PEMT, PEMT2 (part 8 of 14)

Organism: Homo sapiens

## Associated metabolites
PC(18:2(9Z,12Z)/22:6(4Z,8Z,10Z,13Z,16Z,19Z)-OH(7)); PC(18:2(9Z,12Z)/22:6(5Z,7Z,10Z,13Z,16Z,19Z)-OH(4)); PC(18:2(9Z,12Z)/22:6(5Z,8E,10Z,13Z,15E,19Z)-2OH(7S, 17S)); PC(18:2(9Z,12Z)/5-iso PGF2VI); PC(18:2(9Z,12Z)/6 keto-PGF1alpha); PC(18:2(9Z,12Z)/LTE4); PC(18:2(9Z,12Z)/PGD1); PC(18:2(9Z,12Z)/PGD2); PC(18:2(9Z,12Z)/PGE1); PC(18:2(9Z,12Z)/PGE2); PC(18:2(9Z,12Z)/PGF1alpha); PC(18:2(9Z,12Z)/PGJ2); PC(18:2(9Z,12Z)/TXB2); PC(18:3(10,12,15)-OH(9)/14:0); PC(18:3(10,12,15)-OH(9)/14:1(9Z)); PC(18:3(10,12,15)-OH(9)/15:0); PC(18:3(10,12,15)-OH(9)/16:0); PC(18:3(10,12,15)-OH(9)/16:1(9Z)); PC(18:3(10,12,15)-OH(9)/17:0); PC(18:3(10,12,15)-OH(9)/18:0); PC(18:3(10,12,15)-OH(9)/18:1(11Z)); PC(18:3(10,12,15)-OH(9)/18:1(9Z)); PC(18:3(10,12,15)-OH(9)/18:2(9Z,12Z)); PC(18:3(10,12,15)-OH(9)/18:3(6Z,9Z,12Z)); PC(18:3(10,12,15)-OH(9)/18:3(9Z,12Z,15Z)); PC(18:3(10,12,15)-OH(9)/18:4(6Z,9Z,12Z,15Z)); PC(18:3(10,12,15)-OH(9)/20:0); PC(18:3(10,12,15)-OH(9)/20:1(11Z)); PC(18:3(10,12,15)-OH(9)/20:2(11Z,14Z)); PC(18:3(10,12,15)-OH(9)/20:3(5Z,8Z,11Z)); PC(18:3(10,12,15)-OH(9)/20:3(8Z,11Z,14Z)); PC(18:3(10,12,15)-OH(9)/20:4(5Z,8Z,11Z,14Z)); PC(18:3(10,12,15)-OH(9)/20:4(8Z,11Z,14Z,17Z)); PC(18:3(10,12,15)-OH(9)/20:5(5Z,8Z,11Z,14Z,17Z)); PC(18:3(10,12,15)-OH(9)/22:0); PC(18:3(10,12,15)-OH(9)/22:1(13Z)); PC(18:3(10,12,15)-OH(9)/22:2(13Z,16Z)); PC(18:3(10,12,15)-OH(9)/22:3(10Z,13Z,16Z)); PC(18:3(10,12,15)-OH(9)/22:4(7Z,10Z,13Z,16Z)); PC(18:3(10,12,15)-OH(9)/22:5(4Z,7Z,10Z,13Z,16Z)); PC(18:3(10,12,15)-OH(9)/22:5(7Z,10Z,13Z,16Z,19Z)); PC(18:3(10,12,15)-OH(9)/22:6(4Z,7Z,10Z,13Z,16Z,19Z)); PC(18:3(10,12,15)-OH(9)/24:0); PC(18:3(10,12,15)-OH(9)/24:1(15Z)); PC(18:3(10,12,15)-OH(9)/2:0); PC(18:3(10,12,15)-OH(9)/DiMe(11,3)); PC(18:3(10,12,15)-OH(9)/DiMe(11,5)); PC(18:3(10,12,15)-OH(9)/DiMe(13,5)); PC(18:3(10,12,15)-OH(9)/DiMe(9,3)); PC(18:3(10,12,15)-OH(9)/DiMe(9,5)); PC(18:3(10,12,15)-OH(9)/P-16:0); PC(18:3(10,12,15)-OH(9)/P-18:0); PC(18:3(10,12,15)-OH(9)/P-18:1(11Z)); PC(18:3(10,12,15)-OH(9)/P-18:1(9Z)); PC(18:3(6Z,9Z,12Z)/18:1(12Z)-2OH(9,10)); PC(18:3(6Z,9Z,12Z)/18:1(12Z)-O(9S,10R)); PC(18:3(6Z,9Z,12Z)/18:1(9Z)-O(12,13)); PC(18:3(6Z,9Z,12Z)/18:2(10E,12Z)+=O(9)); PC(18:3(6Z,9Z,12Z)/18:2(9Z,11E)+=O(13)); PC(18:3(6Z,9Z,12Z)/18:3(10,12,15)-OH(9)); PC(18:3(6Z,9Z,12Z)/18:3(9,11,15)-OH(13)); PC(18:3(6Z,9Z,12Z)/20:3(5Z,11Z,14Z)-O(8,9)); PC(18:3(6Z,9Z,12Z)/20:3(5Z,8Z,11Z)-O(14R,15S)); PC(18:3(6Z,9Z,12Z)/20:3(5Z,8Z,14Z)-O(11S,12R)); PC(18:3(6Z,9Z,12Z)/20:3(6,8,11)-OH(5)); PC(18:3(6Z,9Z,12Z)/20:3(8Z,11Z,14Z)-2OH(5,6)); PC(18:3(6Z,9Z,12Z)/20:3(8Z,11Z,14Z)-O(5,6)); PC(18:3(6Z,9Z,12Z)/20:4(5E,8Z,12Z,14Z)-OH(11R)); PC(18:3(6Z,9Z,12Z)/20:4(5Z,7E,11Z,14Z)-OH(9)); PC(18:3(6Z,9Z,12Z)/20:4(5Z,8Z,10E,14Z)-OH(12S)); PC(18:3(6Z,9Z,12Z)/20:4(5Z,8Z,11Z,13E)+=O(15)); PC(18:3(6Z,9Z,12Z)/20:4(5Z,8Z,11Z,13E)-OH(15S)); PC(18:3(6Z,9Z,12Z)/20:4(5Z,8Z,11Z,14Z)-OH(16R)); PC(18:3(6Z,9Z,12Z)/20:4(5Z,8Z,11Z,14Z)-OH(17)); PC(18:3(6Z,9Z,12Z)/20:4(5Z,8Z,11Z,14Z)-OH(18R)); PC(18:3(6Z,9Z,12Z)/20:4(5Z,8Z,11Z,14Z)-OH(19S)); PC(18:3(6Z,9Z,12Z)/20:4(5Z,8Z,11Z,14Z)-OH(20)); PC(18:3(6Z,9Z,12Z)/20:4(6E,8Z,11Z,13E)-2OH(5S,15S)); PC(18:3(6Z,9Z,12Z)/20:4(6E,8Z,11Z,14Z)+=O(5)); PC(18:3(6Z,9Z,12Z)/20:4(6E,8Z,11Z,14Z)-OH(5S)); PC(18:3(6Z,9Z,12Z)/20:4(6Z,8E,10E,14Z)-2OH(5S,12R)); PC(18:3(6Z,9Z,12Z)/20:4(7E,9E,11Z,13E)-3OH(5S,6R,15S)); PC(18:3(6Z,9Z,12Z)/20:4(8Z,11Z,14Z,17Z)-2OH(5S,6R)); PC(18:3(6Z,9Z,12Z)/20:5(5Z,8Z,10E,14Z,17Z)-OH(12)); PC(18:3(6Z,9Z,12Z)/20:5(5Z,8Z,11Z,14Z,16E)-OH(18)); PC(18:3(6Z,9Z,12Z)/20:5(5Z,8Z,11Z,14Z,16E)-OH(18R)); PC(18:3(6Z,9Z,12Z)/20:5(6E,8Z,11Z,14Z,17Z)-OH(5)); PC(18:3(6Z,9Z,12Z)/20:5(7Z,9Z,11E,13E,17Z)-3OH(5,6,15)); PC(18:3(6Z,9Z,12Z)/22:5(4Z,7Z,10Z,13Z,19Z)-O(16,17)); PC(18:3(6Z,9Z,12Z)/22:6(4Z,7Z,10Z,12E,16Z,19Z)-OH(14)); PC(18:3(6Z,9Z,12Z)/22:6(4Z,7Z,10Z,13E,15E,19Z)-OH(17)); PC(18:3(6Z,9Z,12Z)/22:6(4Z,7Z,11E,13Z,15E,19Z)-2OH(10S,17)); PC(18:3(6Z,9Z,12Z)/22:6(4Z,8Z,10Z,13Z,16Z,19Z)-OH(7)); PC(18:3(6Z,9Z,12Z)/22:6(5Z,7Z,10Z,13Z,16Z,19Z)-OH(4)); PC(18:3(6Z,9Z,12Z)/22:6(5Z,8E,10Z,13Z,15E,19Z)-2OH(7S, 17S)); PC(18:3(6Z,9Z,12Z)/5-iso PGF2VI); PC(18:3(6Z,9Z,12Z)/6 keto-PGF1alpha); PC(18:3(6Z,9Z,12Z)/LTE4); PC(18:3(6Z,9Z,12Z)/PGD1); PC(18:3(6Z,9Z,12Z)/PGD2); PC(18:3(6Z,9Z,12Z)/PGE1); PC(18:3(6Z,9Z,12Z)/PGE2); PC(18:3(6Z,9Z,12Z)/PGF1alpha); PC(18:3(6Z,9Z,12Z)/PGF2alpha); PC(18:3(6Z,9Z,12Z)/PGJ2); PC(18:3(6Z,9Z,12Z)/TXB2); PC(18:3(9,11,15)-OH(13)/14:0); PC(18:3(9,11,15)-OH(13)/14:1(9Z)); PC(18:3(9,11,15)-OH(13)/15:0); PC(18:3(9,11,15)-OH(13)/16:0); PC(18:3(9,11,15)-OH(13)/16:1(9Z)); PC(18:3(9,11,15)-OH(13)/17:0); PC(18:3(9,11,15)-OH(13)/18:0); PC(18:3(9,11,15)-OH(13)/18:1(11Z)); PC(18:3(9,11,15)-OH(13)/18:1(9Z)); PC(18:3(9,11,15)-OH(13)/18:2(9Z,12Z)); PC(18:3(9,11,15)-OH(13)/18:3(6Z,9Z,12Z)); PC(18:3(9,11,15)-OH(13)/18:3(9Z,12Z,15Z)); PC(18:3(9,11,15)-OH(13)/18:4(6Z,9Z,12Z,15Z)); PC(18:3(9,11,15)-OH(13)/20:0); PC(18:3(9,11,15)-OH(13)/20:1(11Z)); PC(18:3(9,11,15)-OH(13)/20:2(11Z,14Z)); PC(18:3(9,11,15)-OH(13)/20:3(5Z,8Z,11Z)); PC(18:3(9,11,15)-OH(13)/20:3(8Z,11Z,14Z)); PC(18:3(9,11,15)-OH(13)/20:4(5Z,8Z,11Z,14Z)); PC(18:3(9,11,15)-OH(13)/20:4(8Z,11Z,14Z,17Z)); PC(18:3(9,11,15)-OH(13)/20:5(5Z,8Z,11Z,14Z,17Z)); PC(18:3(9,11,15)-OH(13)/22:0); PC(18:3(9,11,15)-OH(13)/22:1(13Z)); PC(18:3(9,11,15)-OH(13)/22:2(13Z,16Z)); PC(18:3(9,11,15)-OH(13)/22:3(10Z,13Z,16Z)); PC(18:3(9,11,15)-OH(13)/22:4(7Z,10Z,13Z,16Z)); PC(18:3(9,11,15)-OH(13)/22:5(4Z,7Z,10Z,13Z,16Z)); PC(18:3(9,11,15)-OH(13)/22:5(7Z,10Z,13Z,16Z,19Z)); PC(18:3(9,11,15)-OH(13)/22:6(4Z,7Z,10Z,13Z,16Z,19Z)); PC(18:3(9,11,15)-OH(13)/24:0); PC(18:3(9,11,15)-OH(13)/24:1(15Z)); PC(18:3(9,11,15)-OH(13)/2:0); PC(18:3(9,11,15)-OH(13)/DiMe(11,3)); PC(18:3(9,11,15)-OH(13)/DiMe(11,5)); PC(18:3(9,11,15)-OH(13)/DiMe(13,5)); PC(18:3(9,11,15)-OH(13)/DiMe(9,3)); PC(18:3(9,11,15)-OH(13)/DiMe(9,5)); PC(18:3(9,11,15)-OH(13)/P-16:0); PC(18:3(9,11,15)-OH(13)/P-18:0); PC(18:3(9,11,15)-OH(13)/P-18:1(11Z)); PC(18:3(9,11,15)-OH(13)/P-18:1(9Z)); PC(18:3(9Z,12Z,15Z)/18:1(12Z)-2OH(9,10)); PC(18:3(9Z,12Z,15Z)/18:1(12Z)-O(9S,10R)); PC(18:3(9Z,12Z,15Z)/18:1(9Z)-O(12,13)); PC(18:3(9Z,12Z,15Z)/18:2(10E,12Z)+=O(9)); PC(18:3(9Z,12Z,15Z)/18:2(9Z,11E)+=O(13)); PC(18:3(9Z,12Z,15Z)/18:3(10,12,15)-OH(9)); PC(18:3(9Z,12Z,15Z)/18:3(9,11,15)-OH(13)); PC(18:3(9Z,12Z,15Z)/19:0); PC(18:3(9Z,12Z,15Z)/19:1(9Z)); PC(18:3(9Z,12Z,15Z)/20:3(5Z,11Z,14Z)-O(8,9)); PC(18:3(9Z,12Z,15Z)/20:3(5Z,8Z,11Z)-O(14R,15S)); PC(18:3(9Z,12Z,15Z)/20:3(5Z,8Z,14Z)-O(11S,12R)); PC(18:3(9Z,12Z,15Z)/20:3(6,8,11)-OH(5)); PC(18:3(9Z,12Z,15Z)/20:3(8Z,11Z,14Z)-2OH(5,6)); PC(18:3(9Z,12Z,15Z)/20:3(8Z,11Z,14Z)-O(5,6)); PC(18:3(9Z,12Z,15Z)/20:4(5E,8Z,12Z,14Z)-OH(11R)); PC(18:3(9Z,12Z,15Z)/20:4(5Z,7E,11Z,14Z)-OH(9)); PC(18:3(9Z,12Z,15Z)/20:4(5Z,8Z,10E,14Z)-OH(12S)); PC(18:3(9Z,12Z,15Z)/20:4(5Z,8Z,11Z,13E)+=O(15)); PC(18:3(9Z,12Z,15Z)/20:4(5Z,8Z,11Z,13E)-OH(15S)); PC(18:3(9Z,12Z,15Z)/20:4(5Z,8Z,11Z,14Z)-OH(16R)); PC(18:3(9Z,12Z,15Z)/20:4(5Z,8Z,11Z,14Z)-OH(17)); PC(18:3(9Z,12Z,15Z)/20:4(5Z,8Z,11Z,14Z)-OH(18R)); PC(18:3(9Z,12Z,15Z)/20:4(5Z,8Z,11Z,14Z)-OH(19S)); PC(18:3(9Z,12Z,15Z)/20:4(5Z,8Z,11Z,14Z)-OH(20)); PC(18:3(9Z,12Z,15Z)/20:4(6E,8Z,11Z,13E)-2OH(5S,15S)); PC(18:3(9Z,12Z,15Z)/20:4(6E,8Z,11Z,14Z)+=O(5)); PC(18:3(9Z,12Z,15Z)/20:4(6E,8Z,11Z,14Z)-OH(5S)); PC(18:3(9Z,12Z,15Z)/20:4(6Z,8E,10E,14Z)-2OH(5S,12R)); PC(18:3(9Z,12Z,15Z)/20:4(7E,9E,11Z,13E)-3OH(5S,6R,15S)); PC(18:3(9Z,12Z,15Z)/20:4(8Z,11Z,14Z,17Z)-2OH(5S,6R)); PC(18:3(9Z,12Z,15Z)/20:5(5Z,8Z,10E,14Z,17Z)-OH(12)); PC(18:3(9Z,12Z,15Z)/20:5(5Z,8Z,11Z,14Z,16E)-OH(18)); PC(18:3(9Z,12Z,15Z)/20:5(5Z,8Z,11Z,14Z,16E)-OH(18R)); PC(18:3(9Z,12Z,15Z)/20:5(6E,8Z,11Z,14Z,17Z)-OH(5)); PC(18:3(9Z,12Z,15Z)/20:5(7Z,9Z,11E,13E,17Z)-3OH(5,6,15)); PC(18:3(9Z,12Z,15Z)/22:5(4Z,7Z,10Z,13Z,19Z)-O(16,17)); PC(18:3(9Z,12Z,15Z)/22:6(4Z,7Z,10Z,12E,16Z,19Z)-OH(14)); PC(18:3(9Z,12Z,15Z)/22:6(4Z,7Z,10Z,13E,15E,19Z)-OH(17)); PC(18:3(9Z,12Z,15Z)/22:6(4Z,7Z,11E,13Z,15E,19Z)-2OH(10S,17)); PC(18:3(9Z,12Z,15Z)/22:6(4Z,8Z,10Z,13Z,16Z,19Z)-OH(7)); PC(18:3(9Z,12Z,15Z)/22:6(5Z,7Z,10Z,13Z,16Z,19Z)-OH(4)); PC(18:3(9Z,12Z,15Z)/22:6(5Z,8E,10Z,13Z,15E,19Z)-2OH(7S, 17S)); PC(18:3(9Z,12Z,15Z)/5-iso PGF2VI); PC(18:3(9Z,12Z,15Z)/6 keto-PGF1alpha); PC(18:3(9Z,12Z,15Z)/LTE4); PC(18:3(9Z,12Z,15Z)/PGD1); PC(18:3(9Z,12Z,15Z)/PGD2); PC(18:3(9Z,12Z,15Z)/PGE1); PC(18:3(9Z,12Z,15Z)/PGE2); PC(18:3(9Z,12Z,15Z)/PGF1alpha); PC(18:3(9Z,12Z,15Z)/PGF2alpha); PC(18:3(9Z,12Z,15Z)/PGJ2); PC(18:3(9Z,12Z,15Z)/TXB2); PC(18:4(6Z,9Z,12Z,15Z)/18:1(12Z)-2OH(9,10)); PC(18:4(6Z,9Z,12Z,15Z)/18:1(12Z)-O(9S,10R)); PC(18:4(6Z,9Z,12Z,15Z)/18:1(9Z)-O(12,13)); PC(18:4(6Z,9Z,12Z,15Z)/18:2(10E,12Z)+=O(9)); PC(18:4(6Z,9Z,12Z,15Z)/18:2(9Z,11E)+=O(13)); PC(18:4(6Z,9Z,12Z,15Z)/18:3(10,12,15)-OH(9)); PC(18:4(6Z,9Z,12Z,15Z)/18:3(9,11,15)-OH(13)); PC(18:4(6Z,9Z,12Z,15Z)/20:3(5Z,11Z,14Z)-O(8,9)); PC(18:4(6Z,9Z,12Z,15Z)/20:3(5Z,8Z,11Z)-O(14R,15S)); PC(18:4(6Z,9Z,12Z,15Z)/20:3(5Z,8Z,14Z)-O(11S,12R)); PC(18:4(6Z,9Z,12Z,15Z)/20:3(6,8,11)-OH(5)); PC(18:4(6Z,9Z,12Z,15Z)/20:3(8Z,11Z,14Z)-2OH(5,6)); PC(18:4(6Z,9Z,12Z,15Z)/20:3(8Z,11Z,14Z)-O(5,6)); PC(18:4(6Z,9Z,12Z,15Z)/20:4(5E,8Z,12Z,14Z)-OH(11R)); PC(18:4(6Z,9Z,12Z,15Z)/20:4(5Z,7E,11Z,14Z)-OH(9)); PC(18:4(6Z,9Z,12Z,15Z)/20:4(5Z,8Z,10E,14Z)-OH(12S)); PC(18:4(6Z,9Z,12Z,15Z)/20:4(5Z,8Z,11Z,13E)+=O(15)); PC(18:4(6Z,9Z,12Z,15Z)/20:4(5Z,8Z,11Z,13E)-OH(15S)); PC(18:4(6Z,9Z,12Z,15Z)/20:4(5Z,8Z,11Z,14Z)-OH(16R)); PC(18:4(6Z,9Z,12Z,15Z)/20:4(5Z,8Z,11Z,14Z)-OH(17)); PC(18:4(6Z,9Z,12Z,15Z)/20:4(5Z,8Z,11Z,14Z)-OH(18R)); PC(18:4(6Z,9Z,12Z,15Z)/20:4(5Z,8Z,11Z,14Z)-OH(19S)); PC(18:4(6Z,9Z,12Z,15Z)/20:4(5Z,8Z,11Z,14Z)-OH(20)); PC(18:4(6Z,9Z,12Z,15Z)/20:4(6E,8Z,11Z,13E)-2OH(5S,15S)); PC(18:4(6Z,9Z,12Z,15Z)/20:4(6E,8Z,11Z,14Z)+=O(5)); PC(18:4(6Z,9Z,12Z,15Z)/20:4(6E,8Z,11Z,14Z)-OH(5S)); PC(18:4(6Z,9Z,12Z,15Z)/20:4(6Z,8E,10E,14Z)-2OH(5S,12R)); PC(18:4(6Z,9Z,12Z,15Z)/20:4(7E,9E,11Z,13E)-3OH(5S,6R,15S)); PC(18:4(6Z,9Z,12Z,15Z)/20:4(8Z,11Z,14Z,17Z)-2OH(5S,6R)); PC(18:4(6Z,9Z,12Z,15Z)/20:5(5Z,8Z,10E,14Z,17Z)-OH(12)); PC(18:4(6Z,9Z,12Z,15Z)/20:5(5Z,8Z,11Z,14Z,16E)-OH(18)); PC(18:4(6Z,9Z,12Z,15Z)/20:5(5Z,8Z,11Z,14Z,16E)-OH(18R)); PC(18:4(6Z,9Z,12Z,15Z)/20:5(6E,8Z,11Z,14Z,17Z)-OH(5)); PC(18:4(6Z,9Z,12Z,15Z)/20:5(7Z,9Z,11E,13E,17Z)-3OH(5,6,15)); PC(18:4(6Z,9Z,12Z,15Z)/22:5(4Z,7Z,10Z,13Z,19Z)-O(16,17)); PC(18:4(6Z,9Z,12Z,15Z)/22:6(4Z,7Z,10Z,12E,16Z,19Z)-OH(14)); PC(18:4(6Z,9Z,12Z,15Z)/22:6(4Z,7Z,10Z,13E,15E,19Z)-OH(17)); PC(18:4(6Z,9Z,12Z,15Z)/22:6(4Z,7Z,11E,13Z,15E,19Z)-2OH(10S,17)); PC(18:4(6Z,9Z,12Z,15Z)/22:6(4Z,8Z,10Z,13Z,16Z,19Z)-OH(7)); PC(18:4(6Z,9Z,12Z,15Z)/22:6(5Z,7Z,10Z,13Z,16Z,19Z)-OH(4)); PC(18:4(6Z,9Z,12Z,15Z)/22:6(5Z,8E,10Z,13Z,15E,19Z)-2OH(7S, 17S)); PC(18:4(6Z,9Z,12Z,15Z)/5-iso PGF2VI); PC(18:4(6Z,9Z,12Z,15Z)/6 keto-PGF1alpha); PC(18:4(6Z,9Z,12Z,15Z)/LTE4); PC(18:4(6Z,9Z,12Z,15Z)/PGD1); PC(18:4(6Z,9Z,12Z,15Z)/PGD2); PC(18:4(6Z,9Z,12Z,15Z)/PGE1); PC(18:4(6Z,9Z,12Z,15Z)/PGE2); PC(18:4(6Z,9Z,12Z,15Z)/PGF1alpha); PC(18:4(6Z,9Z,12Z,15Z)/PGF2alpha); PC(18:4(6Z,9Z,12Z,15Z)/PGJ2); PC(18:4(6Z,9Z,12Z,15Z)/TXB2); PC(20:0/18:1(12Z)-2OH(9,10)); PC(20:0/18:1(12Z)-O(9S,10R)); PC(20:0/18:1(9Z)-O(12,13)); PC(20:0/18:2(10E,12Z)+=O(9)); PC(20:0/18:2(9Z,11E)+=O(13)); PC(20:0/18:3(10,12,15)-OH(9)); PC(20:0/18:3(9,11,15)-OH(13)); PC(20:0/20:3(5Z,11Z,14Z)-O(8,9)); PC(20:0/20:3(5Z,8Z,11Z)-O(14R,15S)); PC(20:0/20:3(5Z,8Z,14Z)-O(11S,12R)); PC(20:0/20:3(6,8,11)-OH(5)); PC(20:0/20:3(8Z,11Z,14Z)-2OH(5,6)); PC(20:0/20:3(8Z,11Z,14Z)-O(5,6)); PC(20:0/20:4(5E,8Z,12Z,14Z)-OH(11R)); PC(20:0/20:4(5Z,7E,11Z,14Z)-OH(9)); PC(20:0/20:4(5Z,8Z,10E,14Z)-OH(12S)); PC(20:0/20:4(5Z,8Z,11Z,13E)+=O(15)); PC(20:0/20:4(5Z,8Z,11Z,13E)-OH(15S)); PC(20:0/20:4(5Z,8Z,11Z,14Z)-OH(16R)); PC(20:0/20:4(5Z,8Z,11Z,14Z)-OH(17)); PC(20:0/20:4(5Z,8Z,11Z,14Z)-OH(18R)); PC(20:0/20:4(5Z,8Z,11Z,14Z)-OH(19S)); PC(20:0/20:4(5Z,8Z,11Z,14Z)-OH(20)); PC(20:0/20:4(6E,8Z,11Z,13E)-2OH(5S,15S)); PC(20:0/20:4(6E,8Z,11Z,14Z)+=O(5)); PC(20:0/20:4(6E,8Z,11Z,14Z)-OH(5S)); PC(20:0/20:4(6Z,8E,10E,14Z)-2OH(5S,12R)); PC(20:0/20:4(7E,9E,11Z,13E)-3OH(5S,6R,15S)); PC(20:0/20:4(8Z,11Z,14Z,17Z)-2OH(5S,6R)); PC(20:0/20:5(5Z,8Z,10E,14Z,17Z)-OH(12)); PC(20:0/20:5(5Z,8Z,11Z,14Z,16E)-OH(18)); PC(20:0/20:5(5Z,8Z,11Z,14Z,16E)-OH(18R)); PC(20:0/20:5(6E,8Z,11Z,14Z,17Z)-OH(5)); PC(20:0/20:5(7Z,9Z,11E,13E,17Z)-3OH(5,6,15)); PC(20:0/22:5(4Z,7Z,10Z,13Z,19Z)-O(16,17)); PC(20:0/22:6(4Z,7Z,10Z,12E,16Z,19Z)-OH(14)); PC(20:0/22:6(4Z,7Z,10Z,13E,15E,19Z)-OH(17)); PC(20:0/22:6(4Z,7Z,11E,13Z,15E,19Z)-2OH(10S,17)); PC(20:0/22:6(4Z,8Z,10Z,13Z,16Z,19Z)-OH(7)); PC(20:0/22:6(5Z,7Z,10Z,13Z,16Z,19Z)-OH(4)); PC(20:0/22:6(5Z,8E,10Z,13Z,15E,19Z)-2OH(7S, 17S)); PC(20:0/5-iso PGF2VI); PC(20:0/6 keto-PGF1alpha); PC(20:0/LTE4); PC(20:0/PGD1); PC(20:0/PGD2); PC(20:0/PGE1); PC(20:0/PGE2); PC(20:0/PGF1alpha); PC(20:0/PGF2alpha); PC(20:0/PGJ2); PC(20:0/TXB2); PC(20:1(11Z)/18:1(12Z)-2OH(9,10)); PC(20:1(11Z)/18:1(12Z)-O(9S,10R)); PC(20:1(11Z)/18:1(9Z)-O(12,13)); PC(20:1(11Z)/18:2(10E,12Z)+=O(9)); PC(20:1(11Z)/18:2(9Z,11E)+=O(13)); PC(20:1(11Z)/18:3(10,12,15)-OH(9)); PC(20:1(11Z)/18:3(9,11,15)-OH(13)); PC(20:1(11Z)/20:3(5Z,11Z,14Z)-O(8,9)); PC(20:1(11Z)/20:3(5Z,8Z,11Z)-O(14R,15S)); PC(20:1(11Z)/20:3(5Z,8Z,14Z)-O(11S,12R)); PC(20:1(11Z)/20:3(6,8,11)-OH(5)); PC(20:1(11Z)/20:3(8Z,11Z,14Z)-2OH(5,6)); PC(20:1(11Z)/20:3(8Z,11Z,14Z)-O(5,6)); PC(20:1(11Z)/20:4(5E,8Z,12Z,14Z)-OH(11R)); PC(20:1(11Z)/20:4(5Z,7E,11Z,14Z)-OH(9)); PC(20:1(11Z)/20:4(5Z,8Z,10E,14Z)-OH(12S)); PC(20:1(11Z)/20:4(5Z,8Z,11Z,13E)+=O(15)); PC(20:1(11Z)/20:4(5Z,8Z,11Z,13E)-OH(15S)); PC(20:1(11Z)/20:4(5Z,8Z,11Z,14Z)-OH(16R)); PC(20:1(11Z)/20:4(5Z,8Z,11Z,14Z)-OH(17)); PC(20:1(11Z)/20:4(5Z,8Z,11Z,14Z)-OH(18R)); PC(20:1(11Z)/20:4(5Z,8Z,11Z,14Z)-OH(19S)); PC(20:1(11Z)/20:4(5Z,8Z,11Z,14Z)-OH(20)); PC(20:1(11Z)/20:4(6E,8Z,11Z,13E)-2OH(5S,15S)); PC(20:1(11Z)/20:4(6E,8Z,11Z,14Z)+=O(5)); PC(20:1(11Z)/20:4(6E,8Z,11Z,14Z)-OH(5S)); PC(20:1(11Z)/20:4(6Z,8E,10E,14Z)-2OH(5S,12R)); PC(20:1(11Z)/20:4(7E,9E,11Z,13E)-3OH(5S,6R,15S)); PC(20:1(11Z)/20:4(8Z,11Z,14Z,17Z)-2OH(5S,6R)); PC(20:1(11Z)/20:5(5Z,8Z,10E,14Z,17Z)-OH(12)); PC(20:1(11Z)/20:5(5Z,8Z,11Z,14Z,16E)-OH(18)); PC(20:1(11Z)/20:5(5Z,8Z,11Z,14Z,16E)-OH(18R)); PC(20:1(11Z)/20:5(6E,8Z,11Z,14Z,17Z)-OH(5)); PC(20:1(11Z)/20:5(7Z,9Z,11E,13E,17Z)-3OH(5,6,15)); PC(20:1(11Z)/22:5(4Z,7Z,10Z,13Z,19Z)-O(16,17)); PC(20:1(11Z)/22:6(4Z,7Z,10Z,12E,16Z,19Z)-OH(14)); PC(20:1(11Z)/22:6(4Z,7Z,10Z,13E,15E,19Z)-OH(17)); PC(20:1(11Z)/22:6(4Z,7Z,11E,13Z,15E,19Z)-2OH(10S,17)); PC(20:1(11Z)/22:6(4Z,8Z,10Z,13Z,16Z,19Z)-OH(7)); PC(20:1(11Z)/22:6(5Z,7Z,10Z,13Z,16Z,19Z)-OH(4)); PC(20:1(11Z)/22:6(5Z,8E,10Z,13Z,15E,19Z)-2OH(7S, 17S)); PC(20:1(11Z)/5-iso PGF2VI); PC(20:1(11Z)/6 keto-PGF1alpha); PC(20:1(11Z)/LTE4); PC(20:1(11Z)/PGD1); PC(20:1(11Z)/PGD2); PC(20:1(11Z)/PGE1); PC(20:1(11Z)/PGE2); PC(20:1(11Z)/PGF1alpha); PC(20:1(11Z)/PGF2alpha); PC(20:1(11Z)/PGJ2); PC(20:1(11Z)/TXB2); PC(20:2(11Z,14Z)/18:1(12Z)-2OH(9,10)); PC(20:2(11Z,14Z)/18:1(12Z)-O(9S,10R)); PC(20:2(11Z,14Z)/18:1(9Z)-O(12,13)); PC(20:2(11Z,14Z)/18:2(10E,12Z)+=O(9)); PC(20:2(11Z,14Z)/18:2(9Z,11E)+=O(13)); PC(20:2(11Z,14Z)/18:3(10,12,15)-OH(9)); PC(20:2(11Z,14Z)/18:3(9,11,15)-OH(13)); PC(20:2(11Z,14Z)/20:3(5Z,11Z,14Z)-O(8,9)); PC(20:2(11Z,14Z)/20:3(5Z,8Z,11Z)-O(14R,15S)); PC(20:2(11Z,14Z)/20:3(5Z,8Z,14Z)-O(11S,12R)); PC(20:2(11Z,14Z)/20:3(6,8,11)-OH(5)); PC(20:2(11Z,14Z)/20:3(8Z,11Z,14Z)-2OH(5,6)); PC(20:2(11Z,14Z)/20:3(8Z,11Z,14Z)-O(5,6)); PC(20:2(11Z,14Z)/20:4(5E,8Z,12Z,14Z)-OH(11R)); PC(20:2(11Z,14Z)/20:4(5Z,7E,11Z,14Z)-OH(9)); PC(20:2(11Z,14Z)/20:4(5Z,8Z,10E,14Z)-OH(12S)); PC(20:2(11Z,14Z)/20:4(5Z,8Z,11Z,13E)+=O(15)); PC(20:2(11Z,14Z)/20:4(5Z,8Z,11Z,13E)-OH(15S)); PC(20:2(11Z,14Z)/20:4(5Z,8Z,11Z,14Z)-OH(16R)); PC(20:2(11Z,14Z)/20:4(5Z,8Z,11Z,14Z)-OH(17)); PC(20:2(11Z,14Z)/20:4(5Z,8Z,11Z,14Z)-OH(18R)); PC(20:2(11Z,14Z)/20:4(5Z,8Z,11Z,14Z)-OH(19S)); PC(20:2(11Z,14Z)/20:4(5Z,8Z,11Z,14Z)-OH(20)); PC(20:2(11Z,14Z)/20:4(6E,8Z,11Z,13E)-2OH(5S,15S)); PC(20:2(11Z,14Z)/20:4(6E,8Z,11Z,14Z)+=O(5)); PC(20:2(11Z,14Z)/20:4(6E,8Z,11Z,14Z)-OH(5S)); PC(20:2(11Z,14Z)/20:4(6Z,8E,10E,14Z)-2OH(5S,12R)); PC(20:2(11Z,14Z)/20:4(7E,9E,11Z,13E)-3OH(5S,6R,15S)); PC(20:2(11Z,14Z)/20:4(8Z,11Z,14Z,17Z)-2OH(5S,6R)); PC(20:2(11Z,14Z)/20:5(5Z,8Z,10E,14Z,17Z)-OH(12)); PC(20:2(11Z,14Z)/20:5(5Z,8Z,11Z,14Z,16E)-OH(18)); PC(20:2(11Z,14Z)/20:5(5Z,8Z,11Z,14Z,16E)-OH(18R)); PC(20:2(11Z,14Z)/20:5(6E,8Z,11Z,14Z,17Z)-OH(5)); PC(20:2(11Z,14Z)/20:5(7Z,9Z,11E,13E,17Z)-3OH(5,6,15)); PC(20:2(11Z,14Z)/22:5(4Z,7Z,10Z,13Z,19Z)-O(16,17)); PC(20:2(11Z,14Z)/22:6(4Z,7Z,10Z,12E,16Z,19Z)-OH(14)); PC(20:2(11Z,14Z)/22:6(4Z,7Z,10Z,13E,15E,19Z)-OH(17)); PC(20:2(11Z,14Z)/22:6(4Z,7Z,11E,13Z,15E,19Z)-2OH(10S,17)); PC(20:2(11Z,14Z)/22:6(4Z,8Z,10Z,13Z,16Z,19Z)-OH(7)); PC(20:2(11Z,14Z)/22:6(5Z,7Z,10Z,13Z,16Z,19Z)-OH(4)); PC(20:2(11Z,14Z)/22:6(5Z,8E,10Z,13Z,15E,19Z)-2OH(7S, 17S)); PC(20:2(11Z,14Z)/5-iso PGF2VI); PC(20:2(11Z,14Z)/6 keto-PGF1alpha); PC(20:2(11Z,14Z)/LTE4); PC(20:2(11Z,14Z)/PGD1); PC(20:2(11Z,14Z)/PGD2); PC(20:2(11Z,14Z)/PGE1); PC(20:2(11Z,14Z)/PGE2); PC(20:2(11Z,14Z)/PGF1alpha); PC(20:2(11Z,14Z)/PGF2alpha); PC(20:2(11Z,14Z)/PGJ2); PC(20:2(11Z,14Z)/TXB2); PC(20:3(5Z,11Z,14Z)-O(8,9)/14:0); PC(20:3(5Z,11Z,14Z)-O(8,9)/14:1(9Z)); PC(20:3(5Z,11Z,14Z)-O(8,9)/15:0); PC(20:3(5Z,11Z,14Z)-O(8,9)/16:0); PC(20:3(5Z,11Z,14Z)-O(8,9)/16:1(9Z)); PC(20:3(5Z,11Z,14Z)-O(8,9)/17:0); PC(20:3(5Z,11Z,14Z)-O(8,9)/18:0); PC(20:3(5Z,11Z,14Z)-O(8,9)/18:1(11Z)); PC(20:3(5Z,11Z,14Z)-O(8,9)/18:1(9Z)); PC(20:3(5Z,11Z,14Z)-O(8,9)/18:2(9Z,12Z)); PC(20:3(5Z,11Z,14Z)-O(8,9)/18:3(6Z,9Z,12Z)); PC(20:3(5Z,11Z,14Z)-O(8,9)/18:3(9Z,12Z,15Z)); PC(20:3(5Z,11Z,14Z)-O(8,9)/18:4(6Z,9Z,12Z,15Z)); PC(20:3(5Z,11Z,14Z)-O(8,9)/20:0); PC(20:3(5Z,11Z,14Z)-O(8,9)/20:1(11Z)); PC(20:3(5Z,11Z,14Z)-O(8,9)/20:2(11Z,14Z)); PC(20:3(5Z,11Z,14Z)-O(8,9)/20:3(8Z,11Z,14Z)); PC(20:3(5Z,11Z,14Z)-O(8,9)/20:4(5Z,8Z,11Z,14Z)); PC(20:3(5Z,11Z,14Z)-O(8,9)/20:4(8Z,11Z,14Z,17Z)); PC(20:3(5Z,11Z,14Z)-O(8,9)/20:5(5Z,8Z,11Z,14Z,17Z)); PC(20:3(5Z,11Z,14Z)-O(8,9)/22:0); PC(20:3(5Z,11Z,14Z)-O(8,9)/22:1(13Z)); PC(20:3(5Z,11Z,14Z)-O(8,9)/22:2(13Z,16Z)); PC(20:3(5Z,11Z,14Z)-O(8,9)/22:3(10Z,13Z,16Z)); PC(20:3(5Z,11Z,14Z)-O(8,9)/22:4(7Z,10Z,13Z,16Z)); PC(20:3(5Z,11Z,14Z)-O(8,9)/22:5(4Z,7Z,10Z,13Z,16Z)); PC(20:3(5Z,11Z,14Z)-O(8,9)/22:5(7Z,10Z,13Z,16Z,19Z)); PC(20:3(5Z,11Z,14Z)-O(8,9)/22:6(4Z,7Z,10Z,13Z,16Z,19Z)); PC(20:3(5Z,11Z,14Z)-O(8,9)/24:0); PC(20:3(5Z,11Z,14Z)-O(8,9)/24:1(15Z)); PC(20:3(5Z,11Z,14Z)-O(8,9)/2:0); PC(20:3(5Z,11Z,14Z)-O(8,9)/DiMe(11,3)); PC(20:3(5Z,11Z,14Z)-O(8,9)/DiMe(11,5)); PC(20:3(5Z,11Z,14Z)-O(8,9)/DiMe(13,5)); PC(20:3(5Z,11Z,14Z)-O(8,9)/DiMe(9,3)); PC(20:3(5Z,11Z,14Z)-O(8,9)/DiMe(9,5)); PC(20:3(5Z,11Z,14Z)-O(8,9)/P-16:0); PC(20:3(5Z,11Z,14Z)-O(8,9)/P-18:0); PC(20:3(5Z,11Z,14Z)-O(8,9)/P-18:1(11Z)); PC(20:3(5Z,11Z,14Z)-O(8,9)/P-18:1(9Z)); PC(20:3(5Z,8Z,11Z)-O(14R,15S)/14:0); PC(20:3(5Z,8Z,11Z)-O(14R,15S)/14:1(9Z)); PC(20:3(5Z,8Z,11Z)-O(14R,15S)/15:0); PC(20:3(5Z,8Z,11Z)-O(14R,15S)/16:0); PC(20:3(5Z,8Z,11Z)-O(14R,15S)/16:1(9Z)); PC(20:3(5Z,8Z,11Z)-O(14R,15S)/17:0); PC(20:3(5Z,8Z,11Z)-O(14R,15S)/18:0); PC(20:3(5Z,8Z,11Z)-O(14R,15S)/18:1(11Z)); PC(20:3(5Z,8Z,11Z)-O(14R,15S)/18:1(9Z)); PC(20:3(5Z,8Z,11Z)-O(14R,15S)/18:2(9Z,12Z)); PC(20:3(5Z,8Z,11Z)-O(14R,15S)/18:3(6Z,9Z,12Z)); PC(20:3(5Z,8Z,11Z)-O(14R,15S)/18:3(9Z,12Z,15Z)); PC(20:3(5Z,8Z,11Z)-O(14R,15S)/18:4(6Z,9Z,12Z,15Z)); PC(20:3(5Z,8Z,11Z)-O(14R,15S)/20:0); PC(20:3(5Z,8Z,11Z)-O(14R,15S)/20:1(11Z)); PC(20:3(5Z,8Z,11Z)-O(14R,15S)/20:2(11Z,14Z)); PC(20:3(5Z,8Z,11Z)-O(14R,15S)/20:3(5Z,8Z,11Z)); PC(20:3(5Z,8Z,11Z)-O(14R,15S)/20:3(8Z,11Z,14Z)); PC(20:3(5Z,8Z,11Z)-O(14R,15S)/20:4(5Z,8Z,11Z,14Z)); PC(20:3(5Z,8Z,11Z)-O(14R,15S)/20:4(8Z,11Z,14Z,17Z)); PC(20:3(5Z,8Z,11Z)-O(14R,15S)/20:5(5Z,8Z,11Z,14Z,17Z)); PC(20:3(5Z,8Z,11Z)-O(14R,15S)/22:0); PC(20:3(5Z,8Z,11Z)-O(14R,15S)/22:1(13Z)); PC(20:3(5Z,8Z,11Z)-O(14R,15S)/22:2(13Z,16Z)); PC(20:3(5Z,8Z,11Z)-O(14R,15S)/22:3(10Z,13Z,16Z)); PC(20:3(5Z,8Z,11Z)-O(14R,15S)/22:4(7Z,10Z,13Z,16Z)); PC(20:3(5Z,8Z,11Z)-O(14R,15S)/22:5(4Z,7Z,10Z,13Z,16Z)); PC(20:3(5Z,8Z,11Z)-O(14R,15S)/22:5(7Z,10Z,13Z,16Z,19Z)); PC(20:3(5Z,8Z,11Z)-O(14R,15S)/22:6(4Z,7Z,10Z,13Z,16Z,19Z)); PC(20:3(5Z,8Z,11Z)-O(14R,15S)/24:0); PC(20:3(5Z,8Z,11Z)-O(14R,15S)/24:1(15Z)); PC(20:3(5Z,8Z,11Z)-O(14R,15S)/2:0); PC(20:3(5Z,8Z,11Z)-O(14R,15S)/DiMe(11,3)); PC(20:3(5Z,8Z,11Z)-O(14R,15S)/DiMe(11,5)); PC(20:3(5Z,8Z,11Z)-O(14R,15S)/DiMe(13,5)); PC(20:3(5Z,8Z,11Z)-O(14R,15S)/DiMe(9,3)); PC(20:3(5Z,8Z,11Z)-O(14R,15S)/DiMe(9,5)); PC(20:3(5Z,8Z,11Z)-O(14R,15S)/P-16:0); PC(20:3(5Z,8Z,11Z)-O(14R,15S)/P-18:0); PC(20:3(5Z,8Z,11Z)-O(14R,15S)/P-18:1(11Z)); PC(20:3(5Z,8Z,11Z)-O(14R,15S)/P-18:1(9Z)); PC(20:3(5Z,8Z,11Z)/18:1(12Z)-2OH(9,10)); PC(20:3(5Z,8Z,11Z)/18:1(12Z)-O(9S,10R)); PC(20:3(5Z,8Z,11Z)/18:1(9Z)-O(12,13)); PC(20:3(5Z,8Z,11Z)/18:2(10E,12Z)+=O(9)); PC(20:3(5Z,8Z,11Z)/18:2(9Z,11E)+=O(13)); PC(20:3(5Z,8Z,11Z)/18:3(10,12,15)-OH(9)); PC(20:3(5Z,8Z,11Z)/18:3(9,11,15)-OH(13)); PC(20:3(5Z,8Z,11Z)/20:3(5Z,11Z,14Z)-O(8,9)); PC(20:3(5Z,8Z,11Z)/20:3(5Z,8Z,11Z)-O(14R,15S)); PC(20:3(5Z,8Z,11Z)/20:3(5Z,8Z,14Z)-O(11S,12R)); PC(20:3(5Z,8Z,11Z)/20:3(6,8,11)-OH(5)); PC(20:3(5Z,8Z,11Z)/20:3(8Z,11Z,14Z)-2OH(5,6)); PC(20:3(5Z,8Z,11Z)/20:3(8Z,11Z,14Z)-O(5,6)); PC(20:3(5Z,8Z,11Z)/20:4(5E,8Z,12Z,14Z)-OH(11R)); PC(20:3(5Z,8Z,11Z)/20:4(5Z,7E,11Z,14Z)-OH(9)); PC(20:3(5Z,8Z,11Z)/20:4(5Z,8Z,10E,14Z)-OH(12S)); PC(20:3(5Z,8Z,11Z)/20:4(5Z,8Z,11Z,13E)+=O(15)); PC(20:3(5Z,8Z,11Z)/20:4(5Z,8Z,11Z,13E)-OH(15S)); PC(20:3(5Z,8Z,11Z)/20:4(5Z,8Z,11Z,14Z)-OH(16R)); PC(20:3(5Z,8Z,11Z)/20:4(5Z,8Z,11Z,14Z)-OH(17)); PC(20:3(5Z,8Z,11Z)/20:4(5Z,8Z,11Z,14Z)-OH(18R)); PC(20:3(5Z,8Z,11Z)/20:4(5Z,8Z,11Z,14Z)-OH(19S)); PC(20:3(5Z,8Z,11Z)/20:4(5Z,8Z,11Z,14Z)-OH(20)); PC(20:3(5Z,8Z,11Z)/20:4(6E,8Z,11Z,13E)-2OH(5S,15S)); PC(20:3(5Z,8Z,11Z)/20:4(6E,8Z,11Z,14Z)+=O(5)); PC(20:3(5Z,8Z,11Z)/20:4(6E,8Z,11Z,14Z)-OH(5S)); PC(20:3(5Z,8Z,11Z)/20:4(6Z,8E,10E,14Z)-2OH(5S,12R)); PC(20:3(5Z,8Z,11Z)/20:4(7E,9E,11Z,13E)-3OH(5S,6R,15S)); PC(20:3(5Z,8Z,11Z)/20:4(8Z,11Z,14Z,17Z)-2OH(5S,6R)); PC(20:3(5Z,8Z,11Z)/20:5(5Z,8Z,10E,14Z,17Z)-OH(12)); PC(20:3(5Z,8Z,11Z)/20:5(5Z,8Z,11Z,14Z,16E)-OH(18)); PC(20:3(5Z,8Z,11Z)/20:5(5Z,8Z,11Z,14Z,16E)-OH(18R)); PC(20:3(5Z,8Z,11Z)/20:5(6E,8Z,11Z,14Z,17Z)-OH(5)); PC(20:3(5Z,8Z,11Z)/20:5(7Z,9Z,11E,13E,17Z)-3OH(5,6,15)); PC(20:3(5Z,8Z,11Z)/22:5(4Z,7Z,10Z,13Z,19Z)-O(16,17)); PC(20:3(5Z,8Z,11Z)/22:6(4Z,7Z,10Z,12E,16Z,19Z)-OH(14)); PC(20:3(5Z,8Z,11Z)/22:6(4Z,7Z,10Z,13E,15E,19Z)-OH(17)); PC(20:3(5Z,8Z,11Z)/22:6(4Z,7Z,11E,13Z,15E,19Z)-2OH(10S,17)); PC(20:3(5Z,8Z,11Z)/22:6(4Z,8Z,10Z,13Z,16Z,19Z)-OH(7)); PC(20:3(5Z,8Z,11Z)/22:6(5Z,7Z,10Z,13Z,16Z,19Z)-OH(4)); PC(20:3(5Z,8Z,11Z)/22:6(5Z,8E,10Z,13Z,15E,19Z)-2OH(7S, 17S)); PC(20:3(5Z,8Z,11Z)/5-iso PGF2VI); PC(20:3(5Z,8Z,11Z)/6 keto-PGF1alpha); PC(20:3(5Z,8Z,11Z)/LTE4); PC(20:3(5Z,8Z,11Z)/PGD1); PC(20:3(5Z,8Z,11Z)/PGD2); PC(20:3(5Z,8Z,11Z)/PGE1); PC(20:3(5Z,8Z,11Z)/PGE2); PC(20:3(5Z,8Z,11Z)/PGF1alpha); PC(20:3(5Z,8Z,11Z)/PGF2alpha); PC(20:3(5Z,8Z,11Z)/PGJ2); PC(20:3(5Z,8Z,11Z)/TXB2); PC(20:3(5Z,8Z,14Z)-O(11S,12R)/14:0); PC(20:3(5Z,8Z,14Z)-O(11S,12R)/14:1(9Z)); PC(20:3(5Z,8Z,14Z)-O(11S,12R)/15:0); PC(20:3(5Z,8Z,14Z)-O(11S,12R)/16:0); PC(20:3(5Z,8Z,14Z)-O(11S,12R)/16:1(9Z)); PC(20:3(5Z,8Z,14Z)-O(11S,12R)/17:0); PC(20:3(5Z,8Z,14Z)-O(11S,12R)/18:0); PC(20:3(5Z,8Z,14Z)-O(11S,12R)/18:1(11Z)); PC(20:3(5Z,8Z,14Z)-O(11S,12R)/18:1(9Z)); PC(20:3(5Z,8Z,14Z)-O(11S,12R)/18:2(9Z,12Z)); PC(20:3(5Z,8Z,14Z)-O(11S,12R)/18:3(6Z,9Z,12Z)); PC(20:3(5Z,8Z,14Z)-O(11S,12R)/18:3(9Z,12Z,15Z)); PC(20:3(5Z,8Z,14Z)-O(11S,12R)/18:4(6Z,9Z,12Z,15Z)); PC(20:3(5Z,8Z,14Z)-O(11S,12R)/20:0); PC(20:3(5Z,8Z,14Z)-O(11S,12R)/20:1(11Z)); PC(20:3(5Z,8Z,14Z)-O(11S,12R)/20:2(11Z,14Z)); PC(20:3(5Z,8Z,14Z)-O(11S,12R)/20:3(5Z,8Z,11Z)); PC(20:3(5Z,8Z,14Z)-O(11S,12R)/20:3(8Z,11Z,14Z))